KBase model GCF_000225465.1: Citrate cycle (TCA cycle)
Organism: Buchnera aphidicola str. Ua (Uroleucon ambrosiae)
4 reactions and 2 genes.
The model file names no subsystems; reactions are grouped by the subsystem or pathway that their identifiers have in BiGG, VMH, KEGG or MetaCyc, so a group may be only a fragment of its pathway.

1. Succinate:CoA ligase (ADP-forming) (rxn00285_c0), EC 6.2.1.5
   ATP + CoA + Succinate => ADP + Phosphate + Succinyl-CoA  (cytosol)
   KEGG R00405

2. succinyl-CoA:enzyme N6-(dihydrolipoyl)lysine S-succinyltransferase (rxn01872_c0), EC 2.3.1.61
   Succinyl-CoA + Dihydrolipoamide <=> CoA + S-Succinyldihydrolipoamide  (cytosol)
   Genes: BUAMB_RS01420
   KEGG R02570

3. 3-Carboxy-1-hydroxypropyl-ThPP:lipoamde (rxn02376_c0), EC 1.2.4.2
   Lipoamide + 3-Carboxy-1-hydroxypropyl-ThPP <=> TPP + S-Succinyldihydrolipoamide  (cytosol)
   Genes: BUAMB_RS01415
   KEGG R03316

4. 2-Oxoglutarate:Thiamin diphosphate 2-oxidoreductase(decarboxylating (rxn00441_c0), EC 1.2.4.2
   2-Oxoglutarate + TPP + H+ => CO2 + 3-Carboxy-1-hydroxypropyl-ThPP  (cytosol)
   Genes: BUAMB_RS01415
   KEGG R00621